galactolipid synthesis, eukaryotic pathway in Arabidopsis thaliana
Subsystem of Model Exported from COBRA Toolbox (emilpaulitz/PCM), a genome-scale metabolic model of Arabidopsis thaliana. It holds 6 reactions and 2 genes.

1. monogalactosyldiacylglycerol synthase, EC 2.4.1.46
   UDP-alpha-D-galactose [chloroplast] + [GL0201] DG(16:0/18:2(9Z,12Z)), eukaryotic [chloroplastMembrane] -> Uridine diphosphate [chloroplast] + H+, proton [chloroplast] + [GL0501] MGDG(16:0/18:2(9Z,12Z)), eukaryotic [chloroplastMembrane]
   Genes: lcl_JACEGQ020000018.1_prot_KAH8481707.1_355
   Evidence: PMID 11553816
   KEGG R02691; MetaNetX MNXR147755

2. omega-6 fatty acid desaturase, chloroplastic, EC 1.14.19.23
   O2, oxygen [chloroplast] + 2 H+, proton [chloroplast] + 2 Reduced ferredoxin [chloroplast] + [GL0501] MGDG(18:1(9Z)/18:2(9Z,12Z)) [chloroplastMembrane] -> 2 H2O, water [chloroplast] + 2 Oxidized ferredoxin [chloroplast] + [GL0501] MGDG(18:2(9Z,12Z)/18:2(9Z,12Z)) [chloroplastMembrane]
   Genes: H0E87_012313

3. digalactosyldiacylglycerol synthase, EC 2.4.1.241
   UDP-alpha-D-galactose [chloroplast] + [GL0501] MGDG(18:2(9Z,12Z)/18:2(9Z,12Z)) [chloroplastMembrane] -> Uridine diphosphate [chloroplast] + H+, proton [chloroplast] + [GL0501] DGDG(18:2(9Z,12Z)/18:2(9Z,12Z)) [chloroplastMembrane]
   KEGG R04469; MetaNetX MNXR148749

4. omega-6 fatty acid desaturase, chloroplastic, EC 1.14.19.23
   O2, oxygen [chloroplast] + 2 H+, proton [chloroplast] + 2 Reduced ferredoxin [chloroplast] + [GL0501] DGDG(18:1(9Z)_18:2(9Z,12Z)) [chloroplastMembrane] -> 2 H2O, water [chloroplast] + 2 Oxidized ferredoxin [chloroplast] + [GL0501] DGDG(18:2(9Z,12Z)/18:2(9Z,12Z)) [chloroplastMembrane]
   Genes: H0E87_012313

5. monogalactosyldiacylglycerol synthase, EC 2.4.1.46
   UDP-alpha-D-galactose [chloroplast] + [GL0201] DG(18:2(9Z,12Z)/18:2(9Z,12Z)) [chloroplastMembrane] -> Uridine diphosphate [chloroplast] + H+, proton [chloroplast] + [GL0501] MGDG(18:2(9Z,12Z)/18:2(9Z,12Z)) [chloroplastMembrane]
   Genes: lcl_JACEGQ020000018.1_prot_KAH8481707.1_355
   Evidence: PMID 11553816
   KEGG R02691; MetaNetX MNXR147755

6. monogalactosyldiacylglycerol synthase, EC 2.4.1.46
   UDP-alpha-D-galactose [chloroplast] + [GL0201] DG(18:1(9Z)_18:2(9Z,12Z)) [chloroplastMembrane] -> Uridine diphosphate [chloroplast] + H+, proton [chloroplast] + [GL0501] MGDG(18:1(9Z)/18:2(9Z,12Z)) [chloroplastMembrane]
   Genes: lcl_JACEGQ020000018.1_prot_KAH8481707.1_355
   Evidence: PMID 11553816
   KEGG R02691; MetaNetX MNXR147755